Novobiocin biosynthesis in Halorhodospira halophila (strain DSM 244 / SL1)
Subsystem of Path2Models BMID000000141905, a genome-scale metabolic model of Halorhodospira halophila (strain DSM 244 / SL1). It holds 2 reactions and 5 genes.
The model assigns no subsystems; reactions are grouped by the KEGG pathway of their KEGG reaction, so a group may be only a fragment of its pathway. Arrows are two-way because the pipeline did not curate directions.

1. L-tyrosine:2-oxoglutarate aminotransferase, EC 2.6.1.1, 2.6.1.5, 2.6.1.57, 2.6.1.9
   2-oxoglutarate + L-tyrosine zwitterion ⇌ 3-(4-hydroxyphenyl)pyruvate + L-glutamate  (intracellular)
   Genes: Hhal_0543 or Hhal_0567 or Hhal_2111

2. Prephenate:NAD+ oxidoreductase(decarboxylating), EC 1.3.1.12, 1.3.1.43, 1.3.1.52
   prephenate + NAD(+) ⇌ NADH(2-) + CO(2) + 3-(4-hydroxyphenyl)pyruvate  (intracellular)
   Genes: Hhal_0566 or MetaCyc_GI3I_577_MONOMER

Genes: Hhal_0543, Hhal_0567, Hhal_2111, Hhal_0566, MetaCyc_GI3I_577_MONOMER